Carbohydrates and related molecules in an organism or community that the file does not name
Subsystem of NL_bin_38_pep (JianfengLiu1/Biohydrogen_GEMs_iMeta), a genome-scale metabolic model of an organism or community that the file does not name. It holds 4 reactions and 3 genes.
The model file names no subsystems; reactions are grouped by the subsystem or pathway that their identifiers have in BiGG, VMH, KEGG or MetaCyc, so a group may be only a fragment of its pathway.

1. Beta glucosidase  cellobiose (BG_CELLB), EC 3.2.1.21, 3.2.1.74
   Cellobiose + H2O -> 2 D-Glucose  (extracellular space)
   Genes: NL_bin_38_GM001166

2. Glyoxalate carboligase (GLXCBL), EC 4.1.1.47
   2 Glyoxylate + H+ -> 2 Hydroxy 3 oxopropanoate + CO2  (cytosol)

3. 2 hydroxy 3 oxopropionate reductase  NAD (HOXPRx), EC 1.1.1.60
   (R)-Glycerate + NAD+ <-> 2 Hydroxy 3 oxopropanoate + H+ + NADH  (cytosol)
   Genes: NL_bin_38_GM001485

4. B phosphoglucomutase (PGMT_B), EC 5.4.2.6
   Beta D glucose 6 phosphate <-> Beta D Glucose 1 phosphate  (cytosol)
   Genes: NL_bin_38_GM000224